AGORA2 Roseburia inulinivorans DSM 16841: Aminosugar metabolism
Organism: Roseburia inulinivorans DSM 16841
16 reactions and 21 genes.

- N,N-diacetylchitobiose + H2O <-> 2 N-acetyl-D-glucosamine in the cytosol. Hexosaminidase (EC 3.2.1.52), encoded by 622312.4.peg.2587. MetaNetX MNXR5635.
- CDPglucose -> CDP-4-dehydro-6-deoxy-D-glucose + H2O in the cytosol. CDPglucose 4,6-hydro-lyase (EC 4.2.1.45), encoded by 622312.4.peg.2303. MetaNetX MNXR15051.
- N-Acetyl-D-glucosamine 1-phosphate + H+ + UTP -> Diphosphate + UDP-N-acetyl-alpha-D-glucosamine(2-) in the cytosol. UDP-N-Acetylglucosamine Diphosphorylase (EC 2.7.7.23), encoded by 622312.4.1232_4_5.peg or 622312.4.1316_5_4.peg. MetaNetX MNXR105033.
- UDP-N-acetyl-alpha-D-glucosamine(2-) <-> UDP-N-acetyl-D-mannosamine in the cytosol. UDP-N-acetylglucosamine 2-epimerase (EC 5.1.3.14), no gene assigned. MetaNetX MNXR55976.
- UDP-N-acetyl-D-mannosamine + Undecaprenyl diphospho N-acetyl-glucosamine <-> N-Acetyl-beta-D-mannosaminyl-1,4-N-acetyl-D- glucosaminyldiphosphoundecaprenol + H+ + UDP in the cytosol. beta-1,4-N-acetylmannosaminyltransferase (EC 2.4.1.187), no gene assigned. MetaNetX MNXR71097.
- UDP-N-acetyl-alpha-D-glucosamine(2-) <-> UDP-N-acetyl-D-galactosamine(2-) in the cytosol. UDP-N-Acetylglucosamine 4-Epimerase (EC 5.1.3.7), encoded by 622312.4.peg.2297 or 622312.4.peg.2317 or 622312.4.peg.2335 or 622312.4.peg.3268. MetaNetX MNXR55978.
- Phosphoenolpyruvate + UDP-N-acetyl-alpha-D-glucosamine(2-) <-> phosphate + UDP-N-acetyl-3-O-(1-carboxyvinyl)-D-glucosamine in the cytosol. UDP-N-acetylglucosamine 1-carboxyvinyltransferase (EC 2.5.1.7), encoded by 622312.4.peg.1322. MetaNetX MNXR55980.
- UDP-D-galactose(2-) -> UDP-D-galacto-1,4-furanose in the cytosol. UDPgalactopyranose mutase (EC 5.4.99.9), encoded by 622312.4.peg.486. MetaNetX MNXR55999.
- N-acetyl-D-mannosamine + H2O + Phosphoenolpyruvate -> N-acetylneuraminate + phosphate in the cytosol. N-acetylneuraminate synthase (EC 2.5.1.56, 4.1.3.19), encoded by 622312.4.peg.359. MetaNetX MNXR26433.
- N-acetylneuraminate -> N-acetyl-D-mannosamine + Pyruvate in the cytosol. N-Acetylneuraminate lyase (EC 4.1.3.3), encoded by 622312.4.peg.800. Rhea 23299; KEGG R01811; MetaNetX MNXR95296.
- N-acetyl-D-mannosamine + ATP -> N-acetyl-D-mannosamine 6-phosphate(2-) + ADP + H+ in the cytosol. N-Acetyl-D-Mannosamine Kinase (EC 2.7.1.60), encoded by 622312.4.peg.803. Rhea 25256; KEGG R02705; MetaNetX MNXR95805.
- N-acetyl-D-mannosamine 6-phosphate(2-) <-> N-acetyl-D-glucosamine 6-phosphate(2-) in the cytosol. N-acetylmannosamine 6-phosphate epimerase (EC 5.1.3.9), encoded by 622312.4.peg.802. MetaNetX MNXR81674.
- N-acetyl-D-glucosamine 6-phosphate(2-) + H2O -> Acetate + D-Glucosamine 6-phosphate in the cytosol. N-Acetylglucosamine-6-Phosphate Deacetylase (EC 3.5.1.25), encoded by 622312.4.peg.2448 and 622312.4.peg.3995. Rhea 22939; KEGG R02059; MetaNetX MNXR95528.
- D-Glucosamine 6-phosphate + H2O -> D-Fructose 6-phosphate + Ammonium in the cytosol. Glucosamine-6-Phosphate Deaminase (EC 3.5.99.6), encoded by 622312.4.peg.2449 or 622312.4.peg.795. Rhea 12175; KEGG R00765; MetaNetX MNXR99905.
- D-Fructose 6-phosphate + L-glutamine -> D-Glucosamine 6-phosphate + L-glutamate in the cytosol. Glutamine-Fructose-6-Phosphate Transaminase (EC 2.6.1.16), encoded by 622312.4.3009.peg. MetaNetX MNXR100107.
- N-acetylneuraminate + CTP -> CMP-N-acetyl-beta-neuraminate(2-) + Diphosphate in the cytosol. CMP Sialic Acid Synthase (EC 2.7.7.43), encoded by 622312.4.peg.2571 or 622312.4.peg.358. MetaNetX MNXR68555.